One subsystem of Path2Models BMID000000142033, a genome-scale metabolic model of Lactobacillus delbrueckii subsp. bulgaricus (strain ATCC 11842 / DSM 20081): 12 reactions and 10 genes.
The model assigns no subsystems; reactions are grouped by the KEGG pathway of their KEGG reaction, so a group may be only a fragment of its pathway. Arrows are two-way because the pipeline did not curate directions.

- D-fructofuranose 1,6-bisphosphate(4-) <=> D-glyceraldehyde 3-phosphate + glycerone phosphate in the intracellular. D-fructose-1,6-bisphosphate D-glyceraldehyde-3-phosphate-lyase (glycerone-phosphate-forming) (EC 4.1.2.13), encoded by Ldb1544.
- H(+) + NADH(2-) + 3-phosphonato-D-glyceroyl phosphate(4-) <=> D-glyceraldehyde 3-phosphate + NAD(+) + phosphate in the intracellular. D-glyceraldehyde-3-phosphate:NAD+ oxidoreductase (phosphorylating) (EC 1.2.1.12, 1.2.1.13, 1.2.1.59), encoded by Ldb0635.
- glycerone phosphate <=> D-glyceraldehyde 3-phosphate in the intracellular. D-glyceraldehyde-3-phosphate aldose-ketose-isomerase (EC 5.3.1.1), encoded by Ldb0637.
- H2O + acetyl phosphate(2-) + D-glyceraldehyde 3-phosphate <=> D-xylulose 5-phosphate(2-) + phosphate in the intracellular. D-Xylulose 5-phosphate D-glyceraldehyde-3-phosphate-lyase (adding phosphate; acetyl-phosphate-forming) (EC 4.1.2.22, 4.1.2.9), encoded by Ldb0534.
- D-xylulose 5-phosphate(2-) <=> D-ribulose 5-phosphate(2-) in the intracellular. D-Ribulose-5-phosphate 3-epimerase (EC 5.1.3.1), encoded by Ldb0530.
- D-ribulose 5-phosphate(2-) <=> D-ribose 5-phosphate in the intracellular. D-ribose-5-phosphate aldose-ketose-isomerase (EC 5.3.1.20, 5.3.1.6), encoded by Ldb0531.
- H(+) + 3-phosphonato-D-glyceroyl phosphate(4-) + NADPH <=> NADP(+) + D-glyceraldehyde 3-phosphate + phosphate in the intracellular. D-glyceraldehyde-3-phosphate:NADP+ oxidoreductase (phosphorylating) (EC 1.2.1.13, 1.2.1.59), encoded by Ldb0635.
- D-erythrose 4-phosphate(2-) + glycerone phosphate <=> sedoheptulose 1,7-bisphosphate(4-) in the intracellular. Sedoheptulose 1,7-bisphosphate D-glyceraldehyde-3-phosphate-lyase (EC 4.1.2.-, 4.1.2.13), encoded by Ldb1544.
- 3-phosphonato-D-glyceroyl phosphate(4-) + ADP <=> 3-phospho-D-glycerate + ATP in the intracellular. ATP:3-phospho-D-glycerate 1-phosphotransferase (EC 2.7.2.3), encoded by Ldb0636.
- H2O + D-fructofuranose 1,6-bisphosphate(4-) <=> beta-D-fructofuranose 6-phosphate(2-) + phosphate in the intracellular. D-Fructose-1,6-bisphosphate 1-phosphohydrolase (EC 3.1.3.11), encoded by Ldb0838 or Ldb1772.
- H(+) + oxaloacetate + phosphate <=> CO(2) + H2O + phosphoenolpyruvate in the intracellular. phosphate:oxaloacetate carboxy-lyase (adding phosphate;phosphoenolpyruvate-forming) (EC 4.1.1.31), encoded by Ldb0501.
- CO(2) + ADP + phosphoenolpyruvate <=> ATP + oxaloacetate in the intracellular. ATP:oxaloacetate carboxy-lyase (transphosphorylating;phosphoenolpyruvate-forming) (EC 4.1.1.49), encoded by Ldb0501.

Genes: Ldb1544, Ldb0635, Ldb0637, Ldb0636, Ldb0531, Ldb0530, Ldb0534, Ldb0501, Ldb0838, Ldb1772

Subsystem: Carbon fixation in photosynthetic organisms